One subsystem of Path2Models BMID000000140815, a genome-scale metabolic model of Haemophilus influenzae (strain 86-028NP): 14 reactions and 14 genes.
The model assigns no subsystems; reactions are grouped by the KEGG pathway of their KEGG reaction, so a group may be only a fragment of its pathway. Arrows are two-way because the pipeline did not curate directions.

1. alpha-D-Glucose 6-phosphate ketol-isomerase, EC 5.3.1.9
   beta-D-fructofuranose 6-phosphate(2-) <-> alpha-D-glucose 6-phosphate(2-)  (intracellular)
   Genes: NTHI1475 or MetaCyc_GJ89_1376_MONOMER

2. alpha-D-Glucose 1-phosphate 1,6-phosphomutase, EC 5.4.2.10, 5.4.2.2, 5.4.2.5, 5.4.2.6, 5.4.2.8
   alpha-D-glucose 6-phosphate(2-) <-> alpha-D-glucose 1-phosphate(2-)  (intracellular)
   Genes: MetaCyc_GJ89_863_MONOMER

3. UTP:alpha-D-glucose-1-phosphate uridylyltransferase, EC 2.7.7.9
   H(+) + diphosphate(3-) + UDP-D-glucose(2-) <-> H(+) + UTP (3-) + alpha-D-glucose 1-phosphate(2-)  (intracellular)
   Genes: NTHI0976 or MetaCyc_GJ89_934_MONOMER

4. UDP-glucose glucophosphohydrolase, EC 3.6.1.45, 3.6.1.8, 3.6.1.9
   H2O + UDP-D-glucose(2-) <-> 2 H(+) + UMP(2-) + alpha-D-glucose 1-phosphate(2-)  (intracellular)
   Genes: NTHI0591

5. ATP:alpha-D-glucose-1-phosphate adenylyltransferase, EC 2.7.7.27
   H(+) + ATP + alpha-D-glucose 1-phosphate(2-) <-> diphosphate(3-) + ADP-D-glucose  (intracellular)
   Genes: NTHI1807 or MetaCyc_GJ89_1672_MONOMER

6. ADP-glucose:1,4-alpha-D-glucan 4-alpha-D-glucosyltransferase, EC 2.4.1.21
   linear maltodextrin + ADP <-> ADP-D-glucose + linear maltodextrin  (intracellular)
   Genes: NTHI1806

7. 1,4-alpha-D-Glucan:1,4-alpha-D-glucan 6-alpha-D-(1,4-alpha-D-glucano)-transferase, EC 2.4.1.18
   linear maltodextrin <-> starch  (intracellular)
   Genes: NTHI1809

8. 1,4-alpha-D-Glucan:orthophosphate alpha-D-glucosyltransferase, EC 2.4.1.1
   linear maltodextrin + alpha-D-glucose 1-phosphate(2-) <-> starch + phosphate  (intracellular)
   Genes: NTHI1803

9. R09995
   alpha,alpha-trehalose <-> starch  (intracellular)
   Genes: NTHI1808

10. 1,4-alpha-D-Glucan:1,4-alpha-D-glucan 4-alpha-D-glycosyltransferase, EC 2.4.1.25
   maltose <-> D-glucopyranose + linear maltodextrin  (intracellular)
   Genes: NTHI1810

11. R02780, EC 2.7.1.69
   2 H(+) + alpha,alpha-trehalose 6-phosphate(2-) + Protein histidine <-> alpha,alpha-trehalose + Protein N(pi)-phospho-L-histidine  (intracellular)
   Genes: NTHI2020

12. Protein-N(pai)-phosphohistidine:sugar N(pai)-phosphotransferase, EC 2.7.1.69
   2 H(+) + maltose 6'-phosphate(2-) + Protein histidine <-> maltose + Protein N(pi)-phospho-L-histidine  (intracellular)
   Genes: NTHI2020

13. maltose glucohydrolase, EC 3.2.1.20
   maltose + H2O <-> 2 alpha-D-glucose  (intracellular)
   Genes: NTHI1810

14. beta-D-Glucose 1-phosphate 1,6-phosphomutase, EC 5.4.2.6
   beta-D-glucose 1-phosphate(2-) <-> beta-D-glucose 6-phosphate(2-)  (intracellular)

Genes: NTHI1475, MetaCyc_GJ89_1376_MONOMER, NTHI0976, MetaCyc_GJ89_934_MONOMER, NTHI0591, NTHI1807, MetaCyc_GJ89_1672_MONOMER, NTHI1809, NTHI1803, NTHI1810, NTHI1806, NTHI2020, NTHI1808, MetaCyc_GJ89_863_MONOMER

Subsystem: Starch and sucrose metabolism